toxoflavin biosynthesis in an organism or community that the file does not name
Subsystem of ecoli (jotech/gapseq), a genome-scale metabolic model of an organism or community that the file does not name. It holds 5 reactions and 5 genes.

1. GTP 7,8-8,9-dihydrolase (diphosphate-forming), EC 3.5.4.25
   3 H2O + GTP => PPi + 3 H+ + Formate + 2,5-Diamino-6-(5'-phosphoribosylamino)-4-pyrimidineone  (cytosol)
   Genes: NP_415793.1

2. 2,5-Diamino-6-hydroxy-4-(5-phosphoribosylamino)-pyrimidine 2-aminohydrolase, EC 3.5.4.26
   H2O + H+ + 2,5-Diamino-6-(5'-phosphoribosylamino)-4-pyrimidineone => NH3 + 5-Amino-6--5-phosphoribosylaminouracil  (cytosol)
   Genes: NP_414948.1

3. 5-amino-6-(5-phosphoribitylamino)uracil:NADP+ 1'-oxidoreductase, EC 1.1.1.193
   NADP + 5-Amino-6--5-phosphoribitylaminouracil <=> H+ + NADPH + 5-Amino-6--5-phosphoribosylaminouracil  (cytosol)
   Genes: NP_414948.1

4. 2,5-diamino-6-ribitylamino-4(3H)-pyrimidinone 5'-phosphate deaminase, EC 3.5.4.26
   H2O + H+ + 2,5-diamino-6-ribitylamino-4(3H)-pyrimidinone 5'-phosphate => NH3 + 5-Amino-6--5-phosphoribitylaminouracil  (cytosol)
   Genes: NP_414948.1

5. pyrimidine phosphatase, EC 3.1.3.104
   H2O + 5-Amino-6--5-phosphoribitylaminouracil => Phosphate + 4--1-D-Ribitylamino-5-aminouracil  (cytosol)
   Genes: NP_415343.1 or NP_415365.4 or NP_418257.1